# Taurine and hypotaurine metabolism - Chryseobacterium sp. D764
KEGG pathway chrd00430
Organism: Chryseobacterium sp. D764 (Prokaryotes > Bacteria > Bacteroidota > Chryseobacterium)
Projected from a reference pathway through KEGG orthologs, so not all of it need apply to this organism.
Only part of this genome's gene assignments is listed here.
Class: Metabolism > Metabolism of other amino acids

[Reactions]
  Taurine => 5-L-Glutamyl-taurine. (5-L-Glutamyl)-peptide + Taurine <=> Peptide + 5-L-Glutamyl-taurine (R01687, EC 2.3.2.2). Catalysed by gamma-glutamyltranspeptidase / glutathione hydrolase: ggt (KYG33_22215).
